One subsystem of bin50.mdl (vicru93/Community-scale-metabolic-modelling-in-AD), a genome-scale metabolic model of an organism or community that the file does not name: 4 reactions and 4 genes.
The model file names no subsystems; reactions are grouped by the subsystem or pathway that their identifiers have in BiGG, VMH, KEGG or MetaCyc, so a group may be only a fragment of its pathway.

1. S-(hydroxymethyl)glutathione synthase, EC 4.4.1.22
   GSH + Formaldehyde <-> S-(Hydroxymethyl)glutathione  (cytosol)

2. D-fructose-1,6-bisphosphate D-glyceraldehyde-3-phosphate-lyase (glycerone-phosphate-forming), EC 4.1.2.13
   Glycerone-phosphate + Glyceraldehyde3-phosphate -> D-fructose-1,6-bisphosphate  (cytosol)

3. D-Fructose-1,6-bisphosphate 1-phosphohydrolase, EC 3.1.3.11
   H2O + D-fructose-1,6-bisphosphate -> Phosphate + D-fructose-6-phosphate  (cytosol)
   Genes: bin50.fa_assembly.RAST.CDS.1792_mRNA and bin50.fa_assembly.RAST.CDS.1792

4. ATP:D-fructose-6-phosphate 1-phosphotransferase, EC 2.7.1.11
   ATP + D-fructose-6-phosphate -> ADP + H+ + D-fructose-1,6-bisphosphate  (cytosol)
   Genes: bin50.fa_assembly.RAST.CDS.714 and bin50.fa_assembly.RAST.CDS.714_mRNA

Genes: bin50.fa_assembly.RAST.CDS.714, bin50.fa_assembly.RAST.CDS.714_mRNA, bin50.fa_assembly.RAST.CDS.1792_mRNA, bin50.fa_assembly.RAST.CDS.1792

Subsystem: Methane metabolism